phaeogem Ectocarpus sp2 MALE: pyrimidine deoxyribonucleotides de novo biosynthesis I
Organism: Ectocarpus
8 reactions and 48 genes.

1. ribonucleoside-diphosphate reductase activity, thioredoxin disulfide as acceptor
   CDP + a reduced thioredoxin => dCDP + an oxidized thioredoxin + H2O  (cytosol)
   Genes: (Ecto_sp2_M_contig1925_5198_1) or (Ecto_sp2_M_contig6597_13528_1) or (Ecto_sp2_M_contig12022_1541_1) or (Ecto_sp2_M_contig249_6924_1) or (Ecto_sp2_M_contig2117_5875_1) or (Ecto_sp2_M_contig9458_16367_1 and Ecto_sp2_M_contig30803_8283_1 and Ecto_sp2_M_contig11440_1113_1) or (Ecto_sp2_M_contig981_16691_1) or (Ecto_sp2_M_contig55_12106_1) or (Ecto_sp2_M_contig9458_16367_1) or (Ecto_sp2_M_contig12022_1541_1 and Ecto_sp2_M_contig6597_13528_1) or (Ecto_sp2_M_contig8493_15494_1) or (Ecto_sp2_M_contig11440_1113_1) or (Ecto_sp2_M_contig30803_8283_1)

2. nucleoside diphosphate kinase
   ATP + dCDP => ADP + dCTP  (cytosol)
   Genes: (Ecto_sp2_M_contig5293_11816_1) or (Ecto_sp2_M_contig1754_4554_1) or (Ecto_sp2_M_contig8985_15952_1) or (Ecto_sp2_M_contig126_1892_1) or (Ecto_sp2_M_contig2928_7945_1) or (Ecto_sp2_M_contig9969_16819_1) or (Ecto_sp2_M_contig4720_10979_1) or (Ecto_sp2_M_contig2571_7155_1) or (Ecto_sp2_M_contig3102_8329_1) or (Ecto_sp2_M_contig7931_14932_1) or (Ecto_sp2_M_contig9458_16367_1 and Ecto_sp2_M_contig30803_8283_1 and Ecto_sp2_M_contig11440_1113_1) or (Ecto_sp2_M_contig8493_15494_1) or (Ecto_sp2_M_contig981_16691_1) or (Ecto_sp2_M_contig12022_1541_1) or (Ecto_sp2_M_contig6597_13528_1) or (Ecto_sp2_M_contig2869_7808_1) or (Ecto_sp2_M_contig9458_16367_1) or (Ecto_sp2_M_contig411_10101_1) or (Ecto_sp2_M_contig2835_7738_1) or (Ecto_sp2_M_contig2928_7945_1 and Ecto_sp2_M_contig9969_16819_1) or (Ecto_sp2_M_contig12022_1541_1 and Ecto_sp2_M_contig6597_13528_1) or (Ecto_sp2_M_contig11440_1113_1) or (Ecto_sp2_M_contig5929_12681_1) or (Ecto_sp2_M_contig30803_8283_1)

3. ribonucleoside-diphosphate reductase activity, thioredoxin disulfide as acceptor
   UDP + a reduced thioredoxin => dUDP + an oxidized thioredoxin + H2O  (cytosol)
   Genes: (Ecto_sp2_M_contig249_6924_1) or (Ecto_sp2_M_contig2117_5875_1) or (Ecto_sp2_M_contig12022_1541_1) or (Ecto_sp2_M_contig1925_5198_1) or (Ecto_sp2_M_contig981_16691_1) or (Ecto_sp2_M_contig6597_13528_1) or (Ecto_sp2_M_contig9458_16367_1 and Ecto_sp2_M_contig30803_8283_1 and Ecto_sp2_M_contig11440_1113_1) or (Ecto_sp2_M_contig55_12106_1) or (Ecto_sp2_M_contig12022_1541_1 and Ecto_sp2_M_contig6597_13528_1) or (Ecto_sp2_M_contig9458_16367_1) or (Ecto_sp2_M_contig8493_15494_1) or (Ecto_sp2_M_contig11440_1113_1) or (Ecto_sp2_M_contig30803_8283_1)

4. nucleoside diphosphate kinase
   ATP + dUDP => ADP + dUTP  (cytosol)
   Genes: (Ecto_sp2_M_contig126_1892_1) or (Ecto_sp2_M_contig2835_7738_1) or (Ecto_sp2_M_contig12022_1541_1) or (Ecto_sp2_M_contig2928_7945_1) or (Ecto_sp2_M_contig3102_8329_1) or (Ecto_sp2_M_contig7931_14932_1) or (Ecto_sp2_M_contig9969_16819_1) or (Ecto_sp2_M_contig5293_11816_1) or (Ecto_sp2_M_contig1754_4554_1) or (Ecto_sp2_M_contig8985_15952_1) or (Ecto_sp2_M_contig4720_10979_1) or (Ecto_sp2_M_contig2571_7155_1) or (Ecto_sp2_M_contig9458_16367_1 and Ecto_sp2_M_contig30803_8283_1 and Ecto_sp2_M_contig11440_1113_1) or (Ecto_sp2_M_contig8493_15494_1) or (Ecto_sp2_M_contig981_16691_1) or (Ecto_sp2_M_contig6597_13528_1) or (Ecto_sp2_M_contig2869_7808_1) or (Ecto_sp2_M_contig9458_16367_1) or (Ecto_sp2_M_contig411_10101_1) or (Ecto_sp2_M_contig2928_7945_1 and Ecto_sp2_M_contig9969_16819_1) or (Ecto_sp2_M_contig12022_1541_1 and Ecto_sp2_M_contig6597_13528_1) or (Ecto_sp2_M_contig11440_1113_1) or (Ecto_sp2_M_contig5929_12681_1) or (Ecto_sp2_M_contig30803_8283_1)

5. nucleoside-triphosphate diphosphatase
   dUTP + H2O => H+ + dUMP + diphosphate  (cytosol)
   Genes: (Ecto_sp2_M_contig8684_15669_1) or (Ecto_sp2_M_contig176_4584_1) or (Ecto_sp2_M_contig3040_8212_1) or (Ecto_sp2_M_contig12389_1760_1) or (Ecto_sp2_M_contig8193_15175_1) or (Ecto_sp2_M_contig5169_11635_1) or (Ecto_sp2_M_contig13368_2407_1 and Ecto_sp2_M_contig8193_15175_1) or (Ecto_sp2_M_contig13870_2720_1) or (Ecto_sp2_M_contig167_4175_1) or (Ecto_sp2_M_contig14773_3245_1) or (Ecto_sp2_M_contig3449_8958_1) or (Ecto_sp2_M_contig16767_4208_1) or (Ecto_sp2_M_contig4348_10435_1) or (Ecto_sp2_M_contig8684_15669_1 and Ecto_sp2_M_contig3449_8958_1) or (Ecto_sp2_M_contig13368_2407_1) or (Ecto_sp2_M_contig3808_9595_1) or (Ecto_sp2_M_contig311_8348_1) or (Ecto_sp2_M_contig8152_15140_1) or (Ecto_sp2_M_contig2243_6286_1)

6. 5,10-Methylenetetrahydrofolate:dUMP C-methyltransferase
   a 5,10-methylenetetrahydrofolate + dUMP => dTMP + a 7,8-dihydrofolate  (cytosol)
   Genes: (Ecto_sp2_M_contig4979_11356_1) or (Ecto_sp2_M_contig1479_3256_1) or (Ecto_sp2_M_contig1389_2737_1)

7. ATP:dTMP phosphotransferase
   ATP + dTMP => ADP + dTDP  (cytosol)
   Genes: (Ecto_sp2_M_contig504_11457_1) or (Ecto_sp2_M_contig5284_11803_1) or (Ecto_sp2_M_contig2827_7720_1 and Ecto_sp2_M_contig5284_11803_1) or (Ecto_sp2_M_contig2827_7720_1)

8. nucleoside diphosphate kinase
   ATP + dTDP => dTTP + ADP  (cytosol)
   Genes: (Ecto_sp2_M_contig126_1892_1) or (Ecto_sp2_M_contig2835_7738_1) or (Ecto_sp2_M_contig12022_1541_1) or (Ecto_sp2_M_contig2928_7945_1) or (Ecto_sp2_M_contig3102_8329_1) or (Ecto_sp2_M_contig7931_14932_1) or (Ecto_sp2_M_contig9969_16819_1) or (Ecto_sp2_M_contig5293_11816_1) or (Ecto_sp2_M_contig1754_4554_1) or (Ecto_sp2_M_contig8985_15952_1) or (Ecto_sp2_M_contig4720_10979_1) or (Ecto_sp2_M_contig2571_7155_1) or (Ecto_sp2_M_contig9458_16367_1 and Ecto_sp2_M_contig30803_8283_1 and Ecto_sp2_M_contig11440_1113_1) or (Ecto_sp2_M_contig8493_15494_1) or (Ecto_sp2_M_contig981_16691_1) or (Ecto_sp2_M_contig6597_13528_1) or (Ecto_sp2_M_contig2869_7808_1) or (Ecto_sp2_M_contig9458_16367_1) or (Ecto_sp2_M_contig411_10101_1) or (Ecto_sp2_M_contig2928_7945_1 and Ecto_sp2_M_contig9969_16819_1) or (Ecto_sp2_M_contig12022_1541_1 and Ecto_sp2_M_contig6597_13528_1) or (Ecto_sp2_M_contig11440_1113_1) or (Ecto_sp2_M_contig5929_12681_1) or (Ecto_sp2_M_contig30803_8283_1)